Biosynthesis of ansamycins in Salmonella paratyphi B (strain ATCC BAA-1250 / SPB7)
Subsystem of Path2Models BMID000000142156, a genome-scale metabolic model of Salmonella paratyphi B (strain ATCC BAA-1250 / SPB7). It holds 1 reaction and 6 genes.
The model assigns no subsystems; reactions are grouped by the KEGG pathway of their KEGG reaction, so a group may be only a fragment of its pathway. Arrows are two-way because the pipeline did not curate directions.

1. sedoheptulose-7-phosphate:D-glyceraldehyde-3-phosphate glycolaldehydetransferase (MNXR60191_i), EC 2.2.1.-, 2.2.1.1
   sedoheptulose 7-phosphate(2-) + 1-deoxy-1-imino-D-erythrose 4-phosphate ⇌ 3-amino-3-deoxy-D-fructose 6-phosphate + D-ribose 5-phosphate  (intracellular)
   Genes: SPAB_00478 or SPAB_00633 or SPAB_00634 or SPAB_02688 or SPAB_02689 or SPAB_03835

Genes: SPAB_00478, SPAB_00633, SPAB_00634, SPAB_02688, SPAB_02689, SPAB_03835